A KEGG organism pathway
Organism: Pseudoalteromonas sp. NC201 (Prokaryotes > Bacteria > other Gammaproteobacteria > Pseudoalteromonas)
The steps and any description are KEGG's general ones. This genome's genes are matched to them by orthology.

Reaction sequence 1 (genes listed for only part of it)
Step 1: UDP-N-acetyl-alpha-D-glucosamine => UDP-3-O-(3-hydroxytetradecanoyl)-N-acetylglucosamine. (3R)-3-Hydroxytetradecanoyl-[acyl-carrier protein] + UDP-N-acetyl-alpha-D-glucosamine <=> Acyl-carrier protein + UDP-3-O-(3-hydroxytetradecanoyl)-N-acetylglucosamine (R04567, EC 2.3.1.129). Catalysed by UDP-N-acetylglucosamine acyltransferase: lpxA (PNC201_11205).
Step 2: UDP-3-O-(3-hydroxytetradecanoyl)-N-acetylglucosamine => UDP-3-O-(3-hydroxytetradecanoyl)-D-glucosamine. UDP-3-O-(3-hydroxytetradecanoyl)-N-acetylglucosamine + H2O <=> UDP-3-O-(3-hydroxytetradecanoyl)-D-glucosamine + Acetate (R04587, EC 3.5.1.108). Catalysed by UDP-3-O-[3-hydroxymyristoyl] N-acetylglucosamine deacetylase: lpxC (PNC201_02625).
Step 3: UDP-3-O-(3-hydroxytetradecanoyl)-D-glucosamine => UDP-2,3-bis(3-hydroxytetradecanoyl)glucosamine. UDP-3-O-(3-hydroxytetradecanoyl)-D-glucosamine + (3R)-3-Hydroxytetradecanoyl-[acyl-carrier protein] <=> UDP-2,3-bis(3-hydroxytetradecanoyl)glucosamine + Acyl-carrier protein (R04550, EC 2.3.1.191). Catalysed by UDP-3-O-[3-hydroxymyristoyl] glucosamine N-acyltransferase: lpxD (PNC201_11215).
Step 4: UDP-2,3-bis(3-hydroxytetradecanoyl)glucosamine => Lipid X. UDP-2,3-bis(3-hydroxytetradecanoyl)glucosamine + H2O <=> UMP + Lipid X (R04549, EC 3.6.1.54). Catalysed by UDP-2,3-diacylglucosamine hydrolase: lpxH (PNC201_11425).
Step 5: UDP-2,3-bis(3-hydroxytetradecanoyl)glucosamine + Lipid X => Lipid A disaccharide. UDP-2,3-bis(3-hydroxytetradecanoyl)glucosamine + Lipid X <=> UDP + Lipid A disaccharide (R04606, EC 2.4.1.182). Catalysed by lipid-A-disaccharide synthase: lpxB (PNC201_11200).
Step 6: Lipid A disaccharide => 2,3,2'3'-Tetrakis(3-hydroxytetradecanoyl)-D-glucosaminyl-1,6-beta-D-glucosamine 1,4'-bisphosphate. ATP + Lipid A disaccharide <=> ADP + 2,3,2'3'-Tetrakis(3-hydroxytetradecanoyl)-D-glucosaminyl-1,6-beta-D-glucosamine 1,4'-bisphosphate (R04657, EC 2.7.1.130). Catalysed by tetraacyldisaccharide 4'-kinase: lpxK (PNC201_07950).
Step 7: 2,3,2'3'-Tetrakis(3-hydroxytetradecanoyl)-D-glucosaminyl-1,6-beta-D-glucosamine 1,4'-bisphosphate => 3-Deoxy-D-manno-octulosonyl-lipid IV(A). 2,3,2'3'-Tetrakis(3-hydroxytetradecanoyl)-D-glucosaminyl-1,6-beta-D-glucosamine 1,4'-bisphosphate + CMP-3-deoxy-D-manno-octulosonate <=> 3-Deoxy-D-manno-octulosonyl-lipid IV(A) + CMP (R04658, EC 2.4.99.12). Catalysed by 3-deoxy-D-manno-octulosonic-acid transferase: waaA1 (PNC201_14520), waaA2 (PNC201_17515).
Step 8: 3-Deoxy-D-manno-octulosonyl-lipid IV(A) => KDO2-lipid IVA. 3-Deoxy-D-manno-octulosonyl-lipid IV(A) + CMP-3-deoxy-D-manno-octulosonate <=> KDO2-lipid IVA + CMP (R05074, EC 2.4.99.13). Catalysed by 3-deoxy-D-manno-octulosonic-acid transferase: waaA1, waaA2.
Step 9: KDO2-lipid IVA => Lauroyl-KDO2-lipid IV(A). Dodecanoyl-[acyl-carrier protein] + KDO2-lipid IVA <=> Lauroyl-KDO2-lipid IV(A) + Acyl-carrier protein (R05146, EC 2.3.1.241). Catalysed by Kdo2-lipid IVA lauroyltransferase/acyltransferase: htrB (PNC201_03465).
Step 10: Lauroyl-KDO2-lipid IV(A) => KDO2-lipid A. Reaction R05075. No gene is listed for this step.

Further reactions
* 1-Dephospho-KDO2-lipid A => 1-PEtN-KDO2-lipid A. Phosphatidylethanolamine + 1-Dephospho-KDO2-lipid A <=> Diacylglycerol + 1-PEtN-KDO2-lipid A (R12202, EC 2.7.8.43). Catalysed by lipid A ethanolaminephosphotransferase: eptA (PNC201_10175).
* Lipid IVB => Deacyl-lipid IVB. Lipid IVB + H2O <=> Deacyl-lipid IVB + (R)-3-Hydroxymyristic acid (R12198, EC 3.1.1.-). Catalysed by lipid A 3-O-deacylase: pagL (PNC201_05355).
* 2,3,2'3'-Tetrakis(3-hydroxytetradecanoyl)-D-glucosaminyl-1,6-beta-D-glucosamine 1,4'-bisphosphate => Deacyl-lipid IVA. 2,3,2'3'-Tetrakis(3-hydroxytetradecanoyl)-D-glucosaminyl-1,6-beta-D-glucosamine 1,4'-bisphosphate + H2O <=> Deacyl-lipid IVA + (R)-3-Hydroxymyristic acid (R12199, EC 3.1.1.-). Catalysed by lipid A 3-O-deacylase: pagL.
* 3-Deoxy-D-manno-octulosonyl-lipid IV(A) => 4-O-Phospho-alpha-Kdo-(2->6)-lipid IVA. 3-Deoxy-D-manno-octulosonyl-lipid IV(A) + ATP <=> 4-O-Phospho-alpha-Kdo-(2->6)-lipid IVA + ADP (R09767, EC 2.7.1.166). Catalysed by 3-deoxy-D-manno-octulosonic acid kinase: kdkA (PNC201_14500).
* KDO2-lipid A => KDO2-lipid A 1-(2-aminoethyl diphosphate). Phosphatidylethanolamine + KDO2-lipid A <=> Diacylglycerol + KDO2-lipid A 1-(2-aminoethyl diphosphate) (R11555, EC 2.7.8.43). Catalysed by lipid A ethanolaminephosphotransferase: eptA.
* KDO2-lipid A 1-(2-aminoethyl diphosphate) => KDO2-lipid A 1,4'-bis(2-aminoethyl diphosphate). Phosphatidylethanolamine + KDO2-lipid A 1-(2-aminoethyl diphosphate) <=> Diacylglycerol + KDO2-lipid A 1,4'-bis(2-aminoethyl diphosphate) (R11557, EC 2.7.8.43). Catalysed by lipid A ethanolaminephosphotransferase: eptA.
* D-Arabinose 5-phosphate => 3-Deoxy-D-manno-octulosonate 8-phosphate. 3-Deoxy-D-manno-octulosonate 8-phosphate + Orthophosphate <=> Phosphoenolpyruvate + D-Arabinose 5-phosphate + H2O (R03254, EC 2.5.1.55). Catalysed by 2-dehydro-3-deoxyphosphooctonate aldolase (KDO 8-P synthase): kdsA (PNC201_04165).
* 3-Deoxy-D-manno-octulosonate 8-phosphate => 3-Deoxy-D-manno-octulosonate. 3-Deoxy-D-manno-octulosonate 8-phosphate + H2O <=> 3-Deoxy-D-manno-octulosonate + Orthophosphate (R03350, EC 3.1.3.45). Catalysed by 3-deoxy-D-manno-octulosonate 8-phosphate phosphatase (KDO 8-P phosphatase): kdsC (PNC201_01790).
* 3-Deoxy-D-manno-octulosonate => CMP-3-deoxy-D-manno-octulosonate. CTP + 3-Deoxy-D-manno-octulosonate <=> Diphosphate + CMP-3-deoxy-D-manno-octulosonate (R03351, EC 2.7.7.38). Catalysed by 3-deoxy-manno-octulosonate cytidylyltransferase (CMP-KDO synthetase): kdsB (PNC201_07960).
* Sedoheptulose 7-phosphate <=> D-glycero-beta-D-manno-Heptose 7-phosphate (R05645, EC 5.3.1.28). Catalysed by D-sedoheptulose 7-phosphate isomerase: gmhA1 (PNC201_14510).
* D-glycero-beta-D-manno-Heptose 7-phosphate => D-glycero-beta-D-manno-Heptose 1,7-bisphosphate. ATP + D-glycero-beta-D-manno-Heptose 7-phosphate <=> ADP + D-glycero-beta-D-manno-Heptose 1,7-bisphosphate (R05646, EC 2.7.1.167). Catalysed by D-beta-D-heptose 7-phosphate kinase / D-beta-D-heptose 1-phosphate adenosyltransferase: hldE (PNC201_14505).
* D-glycero-beta-D-manno-Heptose 1,7-bisphosphate => D-glycero-beta-D-manno-Heptose 1-phosphate. D-glycero-beta-D-manno-Heptose 1,7-bisphosphate + H2O <=> D-glycero-beta-D-manno-Heptose 1-phosphate + Orthophosphate (R05647, EC 3.1.3.82). Catalysed by D-glycero-D-manno-heptose 1,7-bisphosphate phosphatase: gmhB (PNC201_14490).
* D-glycero-beta-D-manno-Heptose 1-phosphate => ADP-D-glycero-beta-D-manno-heptose. ATP + D-glycero-beta-D-manno-Heptose 1-phosphate <=> Diphosphate + ADP-D-glycero-beta-D-manno-heptose (R05644, EC 2.7.7.70). Catalysed by D-beta-D-heptose 7-phosphate kinase / D-beta-D-heptose 1-phosphate adenosyltransferase: hldE.
* Sedoheptulose 7-phosphate <=> D-glycero-alpha-D-manno-Heptose 7-phosphate (R09769, EC 5.3.1.28). Catalysed by D-sedoheptulose 7-phosphate isomerase: gmhA1.
* D-glycero-alpha-D-manno-Heptose 1,7-bisphosphate => D-glycero-alpha-D-manno-Heptose 1-phosphate. D-glycero-alpha-D-manno-Heptose 1,7-bisphosphate + H2O <=> D-glycero-alpha-D-manno-Heptose 1-phosphate + Orthophosphate (R09771, EC 3.1.3.83). Catalysed by D-glycero-D-manno-heptose 1,7-bisphosphate phosphatase: gmhB.
* Octadecanoyl-[acyl-carrier protein] + H. pylori KDO2-lipid IVA <=> Stearoyl-KDO2-lipid IVA + Acyl-carrier protein (R12193, EC 2.3.1.-). Catalysed by Kdo2-lipid IVA lauroyltransferase/acyltransferase: htrB.
* D-Arabinose 5-phosphate <=> D-Ribulose 5-phosphate (R01530, EC 5.3.1.13). Catalysed by arabinose-5-phosphate isomerase: kdsD1 (PNC201_01795).
* 3-Deoxy-D-manno-octulosonyl-lipid IV(A) + CMP-3-deoxy-D-manno-octulosonate <=> Di[3-deoxy-D-manno-octulosonyl]-lipid IV(A) + CMP (R06285, EC 2.4.99.13). Catalysed by 3-deoxy-D-manno-octulosonic-acid transferase: waaA1, waaA2.

Other genes on the map
* rfaC (PNC201_17510): Lipopolysaccharide heptosyltransferase 1 [K02841; EC 2.4.99.23]

The pathway described above: Lipopolysaccharide biosynthesis - Pseudoalteromonas sp. NC201
KEGG pathway psen00540
Class: Metabolism > Glycan biosynthesis and metabolism

Lipopolysaccharide (LPS) is the major component of the outer membrane of Gram-negative bacteria consisting of three domains: a hydrophobic anchor called lipid A, a non-repeating core oligosaccharide (OS) and a repetitive glycan polymer called O-antigen or O-polysaccharide (O-PS). The enzymes for the biosynthesis of lipid A are well conserved among Gram-negative bacterial species. The core OS connecting lipid A with O-antigen is divided into inner and outer parts. Five core types, K-12 and R1-R4, are identified in Escherichia coli, with the common inner part composed of Kdo (ketodeoxyoctulosonic acid) and Hep (heptose) residues and the outer part made of various sugar residues. O-antigen is the most variable part used for serotyping of pathogenic Escherichia coli, where about 170 types are known. All three domains are involved in toxicity, pathogenicity, antimicrobial resistance and other activities.
